Burkholderia.gladioli_14_model (LanCong07/maize): Pentose phosphate pathway
Organism: Burkholderia gladioli
5 reactions.
The model file names no subsystems; reactions are grouped by the subsystem or pathway that their identifiers have in BiGG, VMH, KEGG or MetaCyc, so a group may be only a fragment of its pathway.

reaction | equation | compartment | EC | gene rule | PMID
Ribose-5-phosphate isomerase | Alpha-D-Ribose 5-phosphate <-> D-Ribulose 5-phosphate | cytosol | 5.3.1.6 | - | -
Ribulose 5-phosphate 3-epimerase | D-Ribulose 5-phosphate <-> D-Xylulose 5-phosphate | cytosol | 5.1.3.1 | - | -
Transketolase | Alpha-D-Ribose 5-phosphate + D-Xylulose 5-phosphate <-> Glyceraldehyde 3-phosphate + Sedoheptulose 7-phosphate | cytosol | 2.2.1.1 | - | -
Transaldolase | Glyceraldehyde 3-phosphate + Sedoheptulose 7-phosphate <-> D-Erythrose 4-phosphate + D-Fructose 6-phosphate | cytosol | 2.2.1.2 | - | -
Transketolase | D-Erythrose 4-phosphate + D-Xylulose 5-phosphate <-> D-Fructose 6-phosphate + Glyceraldehyde 3-phosphate | cytosol | 2.2.1.1 | - | -